One subsystem of Path2Models BMID000000142353, a genome-scale metabolic model of Staphylococcus aureus (strain MRSA ST398 / isolate S0385): 6 reactions and 7 genes.
The model assigns no subsystems; reactions are grouped by the KEGG pathway of their KEGG reaction, so a group may be only a fragment of its pathway. Arrows are two-way because the pipeline did not curate directions.

reaction | equation | compartment | EC | gene rule | PMID
Acetyl-CoA:acetyl-CoA C-acetyltransferase | CoA + acetoacetyl-CoA(4-) <-> 2 acetyl-CoA(4-) | intracellular | 2.3.1.16, 2.3.1.9 | SAPIG0434 or SAPIG0650 | -
R02670 | 2 H(+) + 2 hydrogen peroxide + 2 superoxide + Cinnavalininate <-> 2 3-hydroxyanthranilate + 4 dioxygen | intracellular | 1.11.1.21, 1.11.1.6 | SAPIG1336 | -
3-(indol-3-yl)pyruvate carboxy-lyase [(2-indol-3-yl)acetaldehyde-forming] | H(+) + 3-(indol-3-yl)pyruvate <-> CO(2) + indole-3-acetaldehyde | intracellular | 4.1.1.43, 4.1.1.74 | SAPIG0205 | -
Glutaryl-CoA:(acceptor) 2,3-oxidoreductase (decarboxylating) | CO(2) + crotonoyl-CoA(4-) + a reduced electron-transfer flavoprotein <-> Electron-transferring flavoprotein + glutaryl-CoA(5-) | intracellular | 1.3.8.6, 1.3.99.7 | SAPIG0243 | -
2-oxoadipate dehydrogenase complex | CoA + 2-oxoadipate(2-) + NAD(+) <-> NADH(2-) + CO(2) + glutaryl-CoA(5-) | intracellular | 1.2.1.52, 1.2.4.2, 1.8.1.4, 2.3.1.61 | SAPIG1415 | -
(S)-3-Hydroxybutanoyl-CoA:NAD+ oxidoreductase | H(+) + NADH(2-) + acetoacetyl-CoA(4-) <-> (S)-3-hydroxybutanoyl-CoA(4-) + NAD(+) | intracellular | 1.1.1.157, 1.1.1.211, 1.1.1.35 | SAPIG0242 | -

Genes: SAPIG0242, SAPIG0434, SAPIG0650, SAPIG0243, SAPIG1336, SAPIG0205, SAPIG1415

Subsystem: Tryptophan metabolism